One subsystem of AGORA2 Streptococcus pneumoniae GA05245, a genome-scale metabolic model of Streptococcus pneumoniae GA05245, version 2.01: 5 reactions and 3 genes.

- Chloramphenicol + proton + Nicotinamide adenine dinucleotide phosphate - reduced ⇌ Water + Nicotinamide adenine dinucleotide phosphate + Nitrosochloramphenicol in the cytosol. Chloramphenicol Microbiota nitroreduction, encoded by 760748.3.600.peg.
- Clonazepam + 3 proton + 3 Nicotinamide adenine dinucleotide phosphate - reduced ⇌ 7-Aminoclonazepam + 2 Water + 3 Nicotinamide adenine dinucleotide phosphate in the cytosol. Clonazepam Microbiota nitroreduction, encoded by 760748.3.600.peg.
- Gemcitabine + Water + proton → 2,2-Difluorodeoxyuridine + Ammonium in the cytosol. Cytidine Deaminase (Gemcitabine), encoded by 760748.3.803.peg.
- Water + Lactulose → D-Fructose + D-Galactose in the extracellular space. B-Galactosidase (Lactulose), Extracellular, encoded by 760748.3.625_8.peg.
- 3 proton + 3 Nicotinamide adenine dinucleotide phosphate - reduced + Nitrazepam, Benzalin, Neozepam ⇌ 7-Amino Nitrozepam + 2 Water + 3 Nicotinamide adenine dinucleotide phosphate in the cytosol. Nitrazepam Microbiota nitroreduction, encoded by 760748.3.600.peg.

Subsystem: Drug metabolism